iCyp752 (Fxe/biomodels): Cysteine and methionine metabolism
Organism: an organism or community that the file does not name
15 reactions and 14 genes.
The model file names no subsystems; reactions are grouped by the subsystem or pathway that their identifiers have in BiGG, VMH, KEGG or MetaCyc, so a group may be only a fragment of its pathway.

1. S-Adenosyl-L-homocysteine hydrolase (rxn00141), EC 3.3.1.1
   H2O + S-Adenosyl-homocysteine → Homocysteine + Adenosine  (cytosol)
   Genes: PCC8801_2366

2. 5-Methyltetrahydrofolate:L-homocysteine S-methyltransferase (rxn00693), EC 2.1.1.13
   Homocysteine + 5-Methyltetrahydrofolate → H+ + L-Methionine + Tetrahydrofolate  (cytosol)
   Genes: PCC8801_2495

3. ATP:L-methione S-adenosyltransferase (rxn00126), EC 2.5.1.6
   H2O + ATP + L-Methionine → Phosphate + PPi + S-Adenosyl-L-methionine  (cytosol)
   Genes: PCC8801_1832

4. S-Adenosyl-L-methionine carboxy-lyase (rxn00127), EC 4.1.1.50
   H+ + S-Adenosyl-L-methionine → CO2 + S-Adenosylmethioninamine  (cytosol)
   Genes: PCC8801_1001

5. S-Adenosylmethioninamine:putrescine 3-aminopropyltransferase (rxn02061), EC 2.5.1.16
   S-Adenosylmethioninamine + Spermidine → H+ + 5-Methylthioadenosine + Spermine  (cytosol)
   Genes: PCC8801_2020

6. 5'-Methylthioadenosine:orthophosphate (rxn01022), EC 2.4.2.28
   Phosphate + 5-Methylthioadenosine → Adenine + methylthioribose-1-phosphate  (cytosol)
   Genes: PCC8801_4009

7. 5-Methylthio-5-deoxy-D-ribose-1-phosphate ketol-isomerase (rxn03057), EC 5.3.1.23
   methylthioribose-1-phosphate ⇌ methylthioribulose-1-phosphate  (cytosol)
   Genes: PCC8801_3396

8. S-Methyl-5-thio-D-ribulose-1-phosphate hydro-lyase (rxn05104), EC 4.2.1.109
   methylthioribulose-1-phosphate → H2O + 2,3-diketo5-methylthio-1-phosphopentane  (cytosol)
   Genes: PCC8801_1578

9. S-Adenosylmethioninamine:putrescine 3-aminopropyltransferase (rxn01406), EC 2.5.1.16
   S-Adenosylmethioninamine + Putrescine → H+ + 5-Methylthioadenosine + Spermidine  (cytosol)
   Genes: PCC8801_2020

10. N-Formyl-L-methionine amidohydrolase (rxn00455), EC 3.5.1.31
   H2O + N-Formyl-L-methionine → L-Methionine + Formate  (cytosol)
   Genes: PCC8801_3965

11. serine O-acetyltransferase (rxn00423), EC 2.3.1.30
   Acetyl-CoA + L-Serine ⇌ CoA + O-Acetyl-L-serine  (cytosol)
   Genes: PCC8801_1135 or PCC8801_1779

12. O3-Acetyl-L-serine acetate-lyase (adding hydrogen sulfide) (rxn00649), EC 2.5.1.47
   H2S + O-Acetyl-L-serine → H+ + Acetate + L-Cysteine  (cytosol)
   Genes: PCC8801_0433 or PCC8801_2094

13. 1,2-dihydroxy-5-(methylthio)pent-1-en-3-one:oxygen oxidoreductase (rxn05092), EC 1.13.11.54
   O2 + 1,2-dihydroxy-3-keto-5-methylthiopentene → H+ + Formate + 4-methylthio 2-oxobutyrate  (cytosol)
   Genes: PCC8801_1146

14. Acetyl-CoA:L-homoserine O-acetyltransferase (rxn01303), EC 2.3.1.31
   Acetyl-CoA + L-Homoserine ⇌ CoA + O-Acetyl-L-homoserine  (cytosol)

15. O-Acetyl-L-homoserine acetate-lyase (adding methanethiol) (rxn00952), EC 2.5.1.47
   H2S + O-Acetyl-L-homoserine → H+ + Acetate + Homocysteine  (cytosol)
   Genes: PCC8801_0433 or PCC8801_2094